SRR9220541.asm1 (Gibbons-Lab/2021_microbiome_course_data): Inorganic polyphosphates metabolism
Organism: an organism or community that the file does not name
3 reactions and 2 genes.
The model file names no subsystems; reactions are grouped by the subsystem or pathway that their identifiers have in BiGG, VMH, KEGG or MetaCyc, so a group may be only a fragment of its pathway.

- H2O + Diphosphate => 2 Phosphate + H+ in the cytosol. Inorganic diphosphatase, encoded by k141_243_25.
- 47 GDP + Polyphosphate 50 => 47 GTP + Inorganic triphosphate in the cytosol. Polyphosphate utilization  GDP dependent, encoded by k141_167_44.
- 47 ATP + Inorganic triphosphate <=> 47 ADP + Polyphosphate 50 in the cytosol. Polyphosphate kinase  PolyP synthesis, encoded by k141_167_44.